Pantothenate and CoA biosynthesis - Escherichia coli UM146
KEGG pathway elu00770
Organism: Escherichia coli UM146 (Prokaryotes > Bacteria > Enterobacteria > Escherichia)
Projected from a reference pathway through KEGG orthologs, so not all of it need apply to this organism.
Class: Metabolism > Metabolism of cofactors and vitamins

[Pantothenate biosynthesis, valine/L-aspartate => pantothenate (module M00119, complete in this genome)]
1) L-Valine <=> 3-Methyl-2-oxobutanoic acid. L-Valine + 2-Oxoglutarate <=> 3-Methyl-2-oxobutanoic acid + L-Glutamate (R01214, EC 2.6.1.42). Catalysed by branched-chain amino acid aminotransferase: UM146_18995.
2) 3-Methyl-2-oxobutanoic acid => 2-Dehydropantoate. 5,10-Methylenetetrahydrofolate + 3-Methyl-2-oxobutanoic acid + H2O <=> Tetrahydrofolate + 2-Dehydropantoate (R01226, EC 2.1.2.11). Catalysed by 3-methyl-2-oxobutanoate hydroxymethyltransferase: panB (UM146_23475).
3) 2-Dehydropantoate <=> (R)-Pantoate. (R)-Pantoate + NADP+ <=> 2-Dehydropantoate + NADPH + H+ (R02472, EC 1.1.1.169). Catalysed by 2-dehydropantoate 2-reductase: UM146_15235.
4) New starting compound: L-Aspartate => beta-Alanine. L-Aspartate <=> beta-Alanine + CO2 (R00489, EC 4.1.1.11). Catalysed by aspartate 1-decarboxylase: UM146_23460.
5) (R)-Pantoate + beta-Alanine => Pantothenate. ATP + (R)-Pantoate + beta-Alanine <=> AMP + Diphosphate + Pantothenate (R02473, EC 6.3.2.1). Catalysed by pantoate--beta-alanine ligase: panC (UM146_23470).

[Coenzyme A biosynthesis, pantothenate => CoA (module M00120, complete in this genome)]
1) Pantothenate => D-4'-Phosphopantothenate. ATP + Pantothenate <=> ADP + D-4'-Phosphopantothenate (R03018, EC 2.7.1.33). Catalysed by type I pantothenate kinase: UM146_16615.
2) D-4'-Phosphopantothenate => (R)-4'-Phosphopantothenoyl-L-cysteine. CTP + D-4'-Phosphopantothenate + L-Cysteine <=> CMP + Diphosphate + (R)-4'-Phosphopantothenoyl-L-cysteine (R04231, EC 6.3.2.5). Catalysed by phosphopantothenoylcysteine decarboxylase / phosphopantothenate---cysteine ligase: UM146_18350.
3) (R)-4'-Phosphopantothenoyl-L-cysteine => Pantetheine 4'-phosphate. (R)-4'-Phosphopantothenoyl-L-cysteine <=> Pantetheine 4'-phosphate + CO2 (R03269, EC 4.1.1.36). Catalysed by phosphopantothenoylcysteine decarboxylase / phosphopantothenate---cysteine ligase: UM146_18350.
4) Pantetheine 4'-phosphate <=> Dephospho-CoA. ATP + Pantetheine 4'-phosphate <=> Diphosphate + Dephospho-CoA (R03035, EC 2.7.7.3). Catalysed by pantetheine-phosphate adenylyltransferase: coaD (UM146_18325).
5) Dephospho-CoA => CoA. ATP + Dephospho-CoA <=> ADP + CoA (R00130, EC 2.7.1.24). Catalysed by dephospho-CoA kinase: coaE (UM146_23300).

[Further reactions]
  Pantetheine 4'-phosphate <=> Dephospho-CoA. Dephospho-CoA + H2O <=> Pantetheine 4'-phosphate + AMP (R03036, EC 3.6.1.9). Catalysed by nucleoside triphosphate diphosphatase: mazG (UM146_02665).
  CoA + Apo-[acyl-carrier protein] => Acyl-carrier protein + Adenosine 3',5'-bisphosphate. CoA + Apo-[acyl-carrier protein] <=> Adenosine 3',5'-bisphosphate + Acyl-carrier protein (R01625, EC 2.7.8.7, 2.7.8.-). Catalysed by holo-[acyl-carrier protein] synthase: acpS (UM146_03905); 4'-phosphopantetheinyl transferase: UM146_17500.
  Acyl-carrier protein => Pantetheine 4'-phosphate + Apo-[acyl-carrier protein]. Acyl-carrier protein + H2O <=> Pantetheine 4'-phosphate + Apo-[acyl-carrier protein] (R01623, EC 3.1.4.14). Catalysed by acyl carrier protein phosphodiesterase: UM146_15340.
  Pyruvate => (S)-2-Acetolactate. (S)-2-Acetolactate + CO2 <=> 2 Pyruvate (R00226, EC 2.2.1.6). Catalysed by acetolactate synthase I/II/III large subunit: UM146_18985, UM146_23175, UM146_18565; acetolactate synthase I/III small subunit: ilvH (UM146_23180), UM146_18560; acetolactate synthase II small subunit: ilvM (UM146_18990).
  (S)-2-Acetolactate => (R)-2,3-Dihydroxy-3-methylbutanoate. (R)-2,3-Dihydroxy-3-methylbutanoate + NADP+ <=> (S)-2-Acetolactate + NADPH + H+ (R04439, EC 1.1.1.86). Catalysed by ketol-acid reductoisomerase: UM146_19015.
  (R)-2,3-Dihydroxy-3-methylbutanoate => 3-Methyl-2-oxobutanoic acid. (R)-2,3-Dihydroxy-3-methylbutanoate <=> 3-Methyl-2-oxobutanoic acid + H2O (R04441, EC 4.2.1.9). Catalysed by dihydroxy-acid dehydratase: UM146_19000.
  5,6-Dihydrouracil <=> Uracil. 5,6-Dihydrouracil + NAD+ <=> Uracil + NADH + H+ (R00977, EC 1.3.1.1). Catalysed by dihydropyrimidine dehydrogenase (NAD+) subunit PreT: UM146_06060; dihydropyrimidine dehydrogenase (NAD+) subunit PreA: UM146_06055.
  5,6-Dihydrouracil => 3-Ureidopropionate. 5,6-Dihydrouracil + H2O <=> 3-Ureidopropionate (R02269, EC 3.5.2.2). Catalysed by dihydropyrimidinase: UM146_02155.
  Pantetheine => Pantetheine 4'-phosphate. ATP + Pantetheine <=> ADP + Pantetheine 4'-phosphate (R02971, EC 2.7.1.33). Catalysed by type I pantothenate kinase: UM146_16615.
  N-((R)-Pantothenoyl)-L-cysteine => (R)-4'-Phosphopantothenoyl-L-cysteine. ATP + N-((R)-Pantothenoyl)-L-cysteine <=> ADP + (R)-4'-Phosphopantothenoyl-L-cysteine (R04391, EC 2.7.1.33). Catalysed by type I pantothenate kinase: UM146_16615.

[Compounds on the reference map, across all species]
CoA; Pyruvate; L-Aspartate; Adenosine 3',5'-bisphosphate; L-Cysteine; beta-Alanine; Uracil; 3-Methyl-2-oxobutanoic acid; L-Valine; Acyl-carrier protein; 5,6-Dihydrouracil; (R)-Pantoate; Spermine; Pantetheine; Pantothenate; Dephospho-CoA; 2-Dehydropantoate; (R)-4-Dehydropantoate; (R)-3,3-Dimethylmalate; Pantetheine 4'-phosphate; 3-Ureidopropionate; D-4'-Phosphopantothenate; Apo-[acyl-carrier protein]; N-((R)-Pantothenoyl)-L-cysteine; (R)-2,3-Dihydroxy-3-methylbutanoate; (R)-4'-Phosphopantothenoyl-L-cysteine; 3-Aminopropanal; Pantothenol; (S)-2-Acetolactate; (R)-4-Phosphopantoate

[Modules complete in this genome]
  Valine/isoleucine biosynthesis, pyruvate => valine / 2-oxobutanoate => isoleucine (M00019)
  Pantothenate biosynthesis, valine/L-aspartate => pantothenate (M00119)
  Coenzyme A biosynthesis, pantothenate => CoA (M00120)

[Related pathways]
  Glycolysis / Gluconeogenesis; Pyrimidine metabolism; Alanine, aspartate and glutamate metabolism; Cysteine and methionine metabolism; Arginine and proline metabolism; beta-Alanine metabolism; Propanoate metabolism
